Cysteine Metabolism in an organism or community that the file does not name
Subsystem of TparvaMuguga (maureencarey/paradigm), a genome-scale metabolic model of an organism or community that the file does not name. It holds 14 reactions and 16 genes.
The model file names no subsystems; reactions are grouped by the subsystem or pathway that their identifiers have in BiGG, VMH, KEGG or MetaCyc, so a group may be only a fragment of its pathway.

reaction | equation | compartment | EC | gene rule | PMID
AMPTASECG: Alanyl aminopeptidase (cys-gly) | Cys Gly + H2O → L-Cysteine + Glycine | cytoplasm | 3.4.11.1, 3.4.11.2, 3.4.13.18, 3.4.11.23, 3.4.13.- | TP01_0024-t26_1-p1 or TP01_0397-t26_1-p1 or TP04_0561-t26_1-p1 | -
CYSDSF: Cysteine desulfurase | L-Cysteine → L-Alanine + Sulfur | cytoplasm | - | TP01_0024-t26_1-p1 | -
CYSTA: Cysteine transaminase | 2-Oxoglutarate + L-Cysteine → L-Glutamate + Mercaptopyruvate | cytoplasm | 2.6.1.3, 2.6.1.1 | - | -
CYSATmc: Aspartate aminotransferase, cysteine forming | L-Glutamate + Mercaptopyruvate → 2-Oxoglutarate + L-Cysteine | cytoplasm | 2.6.1.3, 2.6.1.1 | TP02_0046-t26_1-p1 | -
LCYSTAT: L-Cysteate:2-oxoglutarate aminotransferase | L-Cysteate + 2-Oxoglutarate → 3-Sulfopyruvate + L-Glutamate | cytoplasm | 2.6.1.1 | - | -
CYSATc: Aspartate aminotransferase, cysteine forming, mitochondria | L-Glutamate + Mercaptopyruvate → 2-Oxoglutarate + L-Cysteine | cytoplasm | 2.6.1.3, 2.6.1.1 | TP02_0046-t26_1-p1 | -
AATGmc: Aspartate aminotransferase, glutamate forming, mitochondria | 3-Sulfino-L-alanine + 2-Oxoglutarate → 3-Sulfinopyruvate + L-Glutamate | cytoplasm | 2.6.1.1 | TP02_0046-t26_1-p1 | -
AATGc: Aspartate aminotransferase, glutamate forming | 3-Sulfino-L-alanine + 2-Oxoglutarate → 3-Sulfinopyruvate + L-Glutamate | cytoplasm | 2.6.1.1 | TP02_0046-t26_1-p1 | -
MCLORi: 3-Mercaptolactate:NAD+ oxidoreductase irreversible | H+ + Mercaptopyruvate + Nicotinamide adenine dinucleotide - reduced → 3-Mercaptolactate + Nicotinamide adenine dinucleotide | cytoplasm | 1.1.1.27 | TP01_1182-t26_1-p1 | -
SADT2: Sulfate adenyltransferase | ATP + GTP + H2O + Sulfate → Adenosine 5'-phosphosulfate + GDP + Phosphate + Diphosphate | cytoplasm | 2.7.7.4 | TP01_0726-t26_1-p1 or TP02_0181-t26_1-p1 or TP03_0698-t26_1-p1 or TP04_0514-t26_1-p1 or TP04_0612-t26_1-p1 | -
ADSK: Adenylyl-sulfate kinase | Adenosine 5'-phosphosulfate + ATP → ADP + H+ + 3'-Phosphoadenylyl sulfate | cytoplasm | 2.7.1.25 | TP01_0726-t26_1-p1 or TP03_0425-t26_1-p1 | -
PAPSR: Phosphoadenylyl-sulfate reductase (thioredoxin) | 3'-Phosphoadenylyl sulfate + Reduced thioredoxin → 2 H+ + Adenosine 3',5'-bisphosphate + Sulfite + Oxidized thioredoxin | cytoplasm | 1.8.4.8 | TP01_0471-t26_1-p1 or TP02_0602-t26_1-p1 or TP04_0217-t26_1-p1 | -
SULR: Sulfite reductase (NADPH2) | 5 H+ + 3 Nicotinamide adenine dinucleotide phosphate - reduced + Sulfite → 3 H2O + Hydrogen sulfide + 3 Nicotinamide adenine dinucleotide phosphate | cytoplasm | 1.8.1.2 | TP01_0838-t26_1-p1 | -
PAPSR2: Phosphoadenylyl-sulfate reductase (glutaredoxin) | Glutaredoxin (reduced) + 3'-Phosphoadenylyl sulfate → Glutaredoxin (oxidized) + 2 H+ + Adenosine 3',5'-bisphosphate + Sulfite | cytoplasm | 1.8.4.8 | TP04_0177-t26_1-p1 | -